AGORA2 Klebsiella pneumoniae subsp pneumoniae DSM 30104: Cholesterol metabolism
Organism: Klebsiella pneumoniae subsp pneumoniae DSM 30104
5 reactions and 9 genes.
Reactions are grouped by the subsystem they have in other AGORA2 strains.

1. Dimethylallyltranstransferase, EC 2.5.1.1
   Dimethylallyl diphosphate + Isopentenyl diphosphate => Geranyl diphosphate + Diphosphate  (cytoplasm)
   Genes: (UUU_RS0115645 or WP_004144656.1) and (UUU_RS02805 or WP_004144907.1) and unknown genes

2. Geranyltranstransferase, EC 2.5.1.10
   Geranyl diphosphate + Isopentenyl diphosphate => Farnesyl diphosphate + Diphosphate  (cytoplasm)
   Genes: unknown genes and (UUU_RS0115645 or WP_004144656.1) and (WP_004144907.1 or UUU_RS02805)) or WP_004144656.1 or UUU_RS0115645

3. Farnesyltranstransferase, EC 2.5.1.29
   Farnesyl diphosphate + Isopentenyl diphosphate => 2-trans,6-trans,10-trans-geranylgeranyl diphosphate(3-) + Diphosphate  (cytoplasm)
   Genes: WP_004144907.1 or UUU_RS02805

4. Farnesyltranstransferase (Trans, Trans, Cis-Geranylgeranyl Diphosphate-Generating), EC 2.5.1.-
   Farnesyl diphosphate + Isopentenyl diphosphate => Diphosphate + trans,trans,cis-Geranylgeranyl diphosphate  (cytoplasm)
   Genes: UUU_RS0115040

5. Squalene epoxidase (nad[c])
   proton + Nicotinamide adenine dinucleotide - reduced + O2 + squalene => (S)-2,3-epoxysqualene + Water + Nicotinamide adenine dinucleotide  (cytoplasm)
   Genes: WP_004900427.1 or WP_002882894.1 or WP_032443895.1 or WP_002907771.1

Genes: UUU_RS0115645, WP_004144656.1, UUU_RS02805, WP_004144907.1, UUU_RS0115040, WP_004900427.1, WP_002882894.1, WP_032443895.1, WP_002907771.1